Cardiolipin Biosynthesis CL(13:0/i-14:0/16:0/a-17:0) (SMP0271820)

Organism: Mus musculus
Category: Metabolite Pathway / Metabolic

Summary
Cardiolipin (CL) is an important component of the inner mitochondrial membrane where it constitutes about 20% of the total lipid composition. It is essential for the optimal function of numerous enzymes that are involved in mitochondrial energy metabolism (Wikipedia). Cardiolipin biosynthesis occurs mainly in the mitochondria, but there also exists an alternative synthesis route for CDP-diacylglycerol that takes place in the endoplasmic reticulum. This second route may supplement this pathway. All membrane-localized enzymes are coloured dark green in the image. First, dihydroxyacetone phosphate (or glycerone phosphate) from glycolysis is used by the cytosolic enzyme glycerol-3-phosphate dehydrogenase [NAD(+)] to synthesize sn-glycerol 3-phosphate. Second, the mitochondrial outer membrane enzyme glycerol-3-phosphate acyltransferase esterifies an acyl-group to the sn-1 position of sn-glycerol 3-phosphate to form 1-acyl-sn-glycerol 3-phosphate (lysophosphatidic acid or LPA). Third, the enzyme 1-acyl-sn-glycerol-3-phosphate acyltransferase converts LPA into phosphatidic acid (PA or 1,2-diacyl-sn-glycerol 3-phosphate) by esterifying an acyl-group to the sn-2 position of the glycerol backbone. PA is then transferred to the inner mitochondrial membrane to continue cardiolipin synthesis. Fourth, magnesium-dependent phosphatidate cytidylyltransferase catalyzes the conversion of PA into CDP-diacylglycerol. Fifth, CDP-diacylglycerol--glycerol-3-phosphate 3-phosphatidyltransferase synthesizes phosphatidylglycerophosphate (PGP). Sixth, phosphatidylglycerophosphatase and protein-tyrosine phosphatase dephosphorylates PGP to form phosphatidylglycerol (PG). Last, cardiolipin synthase catalyzes the synthesis of cardiolipin by transferring a phosphatidyl group from a second CDP-diacylglycerol to PG. It requires a divalent metal cation cofactor.

References
PMID 3027100, PMID 3755721, PMID 3015943, PMID 1721057, PMID 16682971, PMID 16141072